DNA replication - Streptococcus agalactiae 2-22 (serotype Ib)
KEGG pathway sagl03030
Organism: Streptococcus agalactiae 2-22 (serotype Ib) (Prokaryotes > Bacteria > Bacilli > Streptococcus)
Projected from a reference pathway through KEGG orthologs, so not all of it need apply to this organism.
Class: Genetic Information Processing > Replication and repair

Genes
- GBS222_1472: DNA polymerase III subunit epsilon [K02342; EC 2.7.7.7]
- dnaE (GBS222_0784): DNA polymerase III (alpha subunit) [K02337; EC 2.7.7.7]
- polC (GBS222_1571): DNA polymerase III (alpha subunit) [K03763; EC 2.7.7.7]
- dnaX (GBS222_0699): DNA polymerase III gamma/tau subunit [K02343; EC 2.7.7.7]
- holB (GBS222_1306): DNA polymerase III (delta subunit) [K02341; EC 2.7.7.7]
- holA (GBS222_0660): DNA polymerase III subunit delta [K02340; EC 2.7.7.7]
- dnaN (GBS222_0002): beta subunit of DNA polymerase III [K02338; EC 2.7.7.7]
- dnaC (GBS222_1731): replicative DNA helicase DnaC [K02314; EC 5.6.2.3]
- dnaG (GBS222_1177): DNA primase [K02316; EC 2.7.7.101]
- ssb2 (GBS222_0328): single-strand binding protein [K03111]
- ssb1 (GBS222_1434): single strand binding protein [K03111]
- rnhB (GBS222_0855): ribonuclease HII [K03470; EC 3.1.26.4]
- rnhC (GBS222_1443): Ribonuclease HII [K03471; EC 3.1.26.4]
- polA (GBS222_0144): DNA polymerase I [K02335; EC 2.7.7.7]
- ligA (GBS222_0721): DNA ligase [K01972; EC 6.5.1.2]
